ecModel (SysBioChalmers/EnzymeConstrained_humanModels), a genome-scale metabolic model of Homo sapiens: subsystems with one or two reactions

R group synthesis
- H+ [mitochondria] + NADPH [mitochondria] + palmitoleoyl-CoA [cytosol] → NADP+ [mitochondria] + R Group 1 Coenzyme A [cytosol]. R Group Artificial Flux (C16:1), no gene assigned.

Triacylglycerol synthesis
- 1,2-diacylglycerol-LD-TAG pool + H2O → 1-acylglycerol-3P-LD-TG1 pool + H+ + R Total in the cytosol. Lipase (EC 3.1.1.3), encoded by CEL.
- 1-acylglycerol-3P-LD-TG1 pool [cytosol] + H2O [cytosol] + 0.00024582 prot_Q99685 [extracellular] → glycerol [cytosol] + H+ [cytosol] + R Total 2 Position [cytosol]. Lipase (No1), encoded by MGLL.

Beta oxidation of odd-chain fatty acids (peroxisomal)
- 10 CoA + 10 H2O + 10 NAD+ + 10 O2 + tricosanoyl-CoA → 10 acetyl-CoA + 10 H+ + 10 H2O2 + 10 NADH + propanoyl-CoA in the peroxisome. HMR 3056, no gene assigned.

Fatty acid desaturation (odd-chain)
- H+ [cytosol] + heptadecanoyl-CoA [cytosol] + NADPH [cytosol] + O2 [cytosol] + 0.00079365 prot_O00767 [extracellular] → (10Z)-heptadecenoyl-CoA [cytosol] + 2 H2O [cytosol] + NADP+ [cytosol]. (No1), encoded by SCD.
- H+ [cytosol] + heptadecanoyl-CoA [cytosol] + NADPH [cytosol] + O2 [cytosol] + 0.00079365 prot_O00767 [extracellular] → 9-heptadecenoyl-CoA [cytosol] + 2 H2O [cytosol] + NADP+ [cytosol]. (No1), encoded by SCD.

Glucocorticoid biosynthesis
- cortisol [cytosol] + NADP+ [cytosol] + 0.001462 prot_P28845 [extracellular] → cortisone [cytosol] + H+ [cytosol] + NADPH [cytosol]. (No1), encoded by HSD11B1.

Heme synthesis
- 3 O2 [mitochondria] + 2 protoporphyrinogen IX [mitochondria] + 0.011111 prot_P50336 [extracellular] → 6 H2O [mitochondria] + 2 protoporphyrin [mitochondria]. Protoporphyrinogen Oxidase, Mitochondrial (No1), encoded by PPOX.
- Fe2+ [mitochondria] + protoporphyrin [mitochondria] + 0.0027778 prot_P22830 [extracellular] → 2 H+ [mitochondria] + heme [mitochondria]. Ferrochelatase, Mitochondrial (No1), encoded by FECH.

Phenylalanine metabolism
- AKG [mitochondria] + phenylalanine [mitochondria] + 6.3131e-07 prot_P00505 [extracellular] → glutamate [mitochondria] + phenylpyruvate [mitochondria]. Phenylalanine Transaminase, Mitochondrial (No1), encoded by GOT2.
- glutamate [mitochondria] + phenylpyruvate [mitochondria] + 2.5253e-06 prot_P00505 [extracellular] → AKG [mitochondria] + phenylalanine [mitochondria]. Phenylalanine Transaminase, Mitochondrial (reversible) (No1), encoded by GOT2.

Vitamin B2 metabolism
- FAD + H2O + 4.2735e-07 prot_P22413 → AMP + 2 H+ + FMN in the extracellular. FAD Diphosphatase (No1), encoded by ENPP1.

CoA synthesis
- ATP [cytosol] + cysteine [cytosol] + D-4-phosphopantothenate [cytosol] + 0.00049603 prot_Q9HAB8 [extracellular] → (R)-4-phosphopantothenoyl-cysteine [cytosol] + AMP [cytosol] + H+ [cytosol] + PPi [cytosol]. Phosphopantothenate-Cysteine Ligase (No1), encoded by PPCS.